Nitrogen metabolism - Sphingomonas sp. LK11
KEGG pathway splk00910
Organism: Sphingomonas sp. LK11 (Prokaryotes > Bacteria > Alphaproteobacteria > Sphingomonas)
Projected from a reference pathway through KEGG orthologs, so not all of it need apply to this organism.
Class: Metabolism > Energy metabolism

Assimilatory nitrate reduction, nitrate => ammonia (module M00531, complete in this genome)
1. Nitrate <=> Nitrite. Nitrite + Acceptor + H2O <=> Nitrate + Reduced acceptor (R00798, EC 1.7.99.-). Catalysed by assimilatory nitrate reductase catalytic subunit: AV944_03215.
2. Nitrite => Ammonia. Ammonia + 3 NAD+ + 2 H2O <=> Nitrite + 3 NADH + 3 H+ (R00787, EC 1.7.1.4). Catalysed by nitrite reductase [NAD(P)H] small subunit: AV944_03210; nitrite reductase [NAD(P)H] large subunit: AV944_03205. Alternatively: Ammonia + 3 NADP+ + 2 H2O <=> Nitrite + 3 NADPH + 3 H+ (R00789, EC 1.7.1.4). Catalysed by nitrite reductase [NAD(P)H] small subunit: AV944_03210; nitrite reductase [NAD(P)H] large subunit: AV944_03205.

Further reactions
* Ammonia => L-Glutamine. ATP + L-Glutamate + Ammonia <=> ADP + Orthophosphate + L-Glutamine (R00253, EC 6.3.1.2). Catalysed by glutamine synthetase: glnA (AV944_07450).
* L-Glutamate <=> Ammonia. L-Glutamate + NAD+ + H2O <=> 2-Oxoglutarate + Ammonia + NADH + H+ (R00243, EC 1.4.1.2). Catalysed by glutamate dehydrogenase: AV944_01420.
* L-Glutamate <=> Ammonia. L-Glutamate + NADP+ + H2O <=> 2-Oxoglutarate + Ammonia + NADPH + H+ (R00248, EC 1.4.1.13). Catalysed by glutamate synthase (NADPH) large chain: AV944_03285; glutamate synthase (NADPH) small chain: AV944_03275.
* L-Glutamine => L-Glutamate. 2 L-Glutamate + NADP+ <=> L-Glutamine + 2-Oxoglutarate + NADPH + H+ (R00114, EC 1.4.1.13). Catalysed by glutamate synthase (NADPH) large chain: AV944_03285; glutamate synthase (NADPH) small chain: AV944_03275.
* CO2 => HCO3-. HCO3- + H+ <=> CO2 + H2O (R10092, EC 4.2.1.1). Catalysed by carbonic anhydrase: AV944_11335, AV944_13640.
* 2-Nitropropane => Nitrite. Ethylnitronate + Oxygen + Reduced FMN <=> Acetaldehyde + Nitrite + FMN + H2O (R00025, EC 1.13.12.16). Catalysed by nitronate monooxygenase: AV944_12420, AV944_15895.
* Nitrile => Ammonia. Nitrile + 2 H2O <=> Carboxylate + Ammonia (R00540, EC 3.5.5.1). Catalysed by nitrilase: AV944_07755.

Other genes on the map
* AV944_03200: MFS transporter [K02575]

Modules complete in this genome
* Assimilatory nitrate reduction, nitrate => ammonia (M00531)
